A KEGG organism pathway
Organism: Strawberry lethal yellows phytoplasma (CPA) (Prokaryotes > Bacteria > Mycoplasmatota > Phytoplasma)
The steps and any description are KEGG's general ones. This genome's genes are matched to them by orthology.

Reactions:
alpha-D-Glucose 6-phosphate <=> D-Fructose 6-phosphate (R13199, EC 5.3.1.9). Catalysed by glucose-6-phosphate isomerase: pgi (SLY_0914).

Name of this pathway: Biosynthesis of nucleotide sugars - Strawberry lethal yellows phytoplasma (CPA)
KEGG pathway nzs01250
Class: Pathway map
